One subsystem of 1717.498 (emmamglass/Bacterial_Pathogens_GENRE_Database), a genome-scale metabolic model of Corynebacterium diphtheriae: 12 reactions and 13 genes.
The model file names no subsystems; reactions are grouped by the subsystem or pathway that their identifiers have in BiGG, VMH, KEGG or MetaCyc, so a group may be only a fragment of its pathway.
Identifiers like cds:CDC7B_1268 are KEGG genes, often of other species, which seem to stand in for this genome's matching genes.

reaction | equation | compartment | EC | gene rule | PMID
(R)-Methylmalonyl-Coa Coa-Carbonylmutase | L-methylmalonyl-CoA <-> Succinyl-CoA | cytosol | 5.4.99.2 | cds:CDC7B_1268 or cds:CDC7B_1269 | -
Valine Transaminase | L-Valine + 2-Oxoglutarate <-> L-Glutamate + 3-Methyl-2-oxobutanoate | cytosol | 2.6.1.42, 2.6.1.6 | cds:CDC7B_1633 | -
Isoleucine Transaminase | L-Isoleucine + 2-Oxoglutarate <-> L-Glutamate + 3MOP | cytosol | 2.6.1.42 | cds:CDC7B_1633 | -
BRANCHED-CHAINAMINOTRANSFERLEU-RXN | L-Leucine + 2-Oxoglutarate <-> 4MOP + L-Glutamate | cytosol | 2.6.1.42, 2.6.1.6, 2.6.1.67 | cds:CDC7B_1633 | -
Propionyl-Coa Carboxylase | Propionyl-CoA + ATP + H2CO3 -> D-methylmalonyl-CoA + ADP + Phosphate + H+ | cytosol | 6.4.1.3 | cde:CDHC02_2072 or cdi:DIP0649 or cda:CDHC04_0564 or cdz:CD31A_0664 | -
Methylmalonyl-Coa Epimerase | L-methylmalonyl-CoA <-> D-methylmalonyl-CoA | cytosol | 5.1.99.1 | cdp:CD241_0965 | -
Enoyl-Coa Hydratase, 3-Hydroxyisovaleryl-Coa Forming | Dimethylacryloyl-CoA + H2O <-> 3-Hydroxyisovaleryl-CoA | cytosol | 4.2.1.17 | cdz:CD31A_0823 or dex:HWD60_13890 or cdp:CD241_0797 | -
Unsaturated Acyl-Coa Hydratase | 2-methyl-3-hydroxy-butyryl-CoA <-> Tiglyl-CoA + H2O | cytosol | 4.2.1.17 | cdz:CD31A_0823 or dex:HWD60_13890 or cdp:CD241_0797 | -
2-Methylbutanoyl-Coa:(Acceptor) Oxidoreductase | 2-Methylbutyryl-CoA + A <-> Tiglyl-CoA + AH2 | cytosol | 1.3.8.1, 1.3.99.12, 1.3.99.3 | fnu:FN1424 | -
2-methylpropanoyl-CoA:(acceptor) 2,3-oxidoreductase | Isobutyryl-CoA + A <-> Methacrylyl-CoA + AH2 | cytosol | 1.3.8.1, 1.3.99.-, 1.3.99.12 | fnu:FN1424 | -
(S)-3-Hydroxyisobutyryl-CoA hydro-lyase | Methacrylyl-CoA + H2O <-> (S)-3-Hydroxyisobutyryl-CoA | cytosol | 4.2.1.17 | cdz:CD31A_0823 or dex:HWD60_13890 or cdp:CD241_0797 | -
3-Hydroxy-2-methylpropanoate:NAD+ oxidoreductase | (2R)-3-hydroxy-2-methylpropanoate + NAD <-> (2S)-2-methyl-3-oxopropanoate + NADH + H+ | cytosol | 1.1.1.31, 1.1.1.35 | blut:EW640_11700 | -

Subsystem: Valine, leucine and isoleucine degradation